# Carbon metabolism - Chryseobacterium sp. 6424
KEGG pathway chrz01200
Organism: Chryseobacterium sp. 6424 (Prokaryotes > Bacteria > Bacteroidota > Chryseobacterium)
The steps and any description are KEGG's general ones. This genome's genes are matched to them by orthology.
Class: Pathway map

Glycolysis (Embden-Meyerhof pathway), glucose => pyruvate (module M00001, complete in this genome)
1) alpha-D-Glucose => alpha-D-Glucose 6-phosphate. ATP + alpha-D-Glucose <=> ADP + alpha-D-Glucose 6-phosphate (R01786, EC 2.7.1.2). Catalysed by glucokinase: CO230_04915; glucokinase: CO230_11510.
2) alpha-D-Glucose 6-phosphate <=> D-Fructose 6-phosphate (R13199, EC 5.3.1.9). Catalysed by glucose-6-phosphate isomerase: CO230_00590.
3) D-Fructose 6-phosphate => D-Fructose 1,6-bisphosphate. ATP + D-Fructose 6-phosphate <=> ADP + D-Fructose 1,6-bisphosphate (R00756, EC 2.7.1.11). Catalysed by 6-phosphofructokinase 1: pfkA (CO230_08065).
4) D-Fructose 1,6-bisphosphate <=> Glycerone phosphate + D-Glyceraldehyde 3-phosphate (R01068, EC 4.1.2.13). Catalysed by fructose-bisphosphate aldolase, class II: CO230_11595.
5) Glycerone phosphate <=> D-Glyceraldehyde 3-phosphate. D-Glyceraldehyde 3-phosphate <=> Glycerone phosphate (R01015, EC 5.3.1.1). Catalysed by triosephosphate isomerase (TIM): CO230_04970.
6) D-Glyceraldehyde 3-phosphate <=> 3-Phospho-D-glyceroyl phosphate. D-Glyceraldehyde 3-phosphate + Orthophosphate + NAD+ <=> 3-Phospho-D-glyceroyl phosphate + NADH + H+ (R01061, EC 1.2.1.12). Catalysed by glyceraldehyde 3-phosphate dehydrogenase (phosphorylating): gap (CO230_08070).
7) 3-Phospho-D-glyceroyl phosphate <=> 3-Phospho-D-glycerate. ATP + 3-Phospho-D-glycerate <=> ADP + 3-Phospho-D-glyceroyl phosphate (R01512, EC 2.7.2.3). Catalysed by phosphoglycerate kinase: pgk (CO230_11890).
8) 3-Phospho-D-glycerate <=> 2-Phospho-D-glycerate. 2-Phospho-D-glycerate <=> 3-Phospho-D-glycerate (R01518, EC 5.4.2.12). Catalysed by 2,3-bisphosphoglycerate-independent phosphoglycerate mutase: CO230_06175.
9) 2-Phospho-D-glycerate <=> Phosphoenolpyruvate. 2-Phospho-D-glycerate <=> Phosphoenolpyruvate + H2O (R00658, EC 4.2.1.11). Catalysed by enolase 1/2/3: CO230_02055.
10) Phosphoenolpyruvate => Pyruvate. ATP + Pyruvate <=> ADP + Phosphoenolpyruvate (R00200, EC 2.7.1.40). Catalysed by pyruvate kinase: pyk (CO230_10590).

Pentose phosphate pathway, non-oxidative phase, fructose-6P => ribose-5P (module M00007, complete in this genome)
1) D-Fructose 6-phosphate + D-Glyceraldehyde 3-phosphate <=> D-Erythrose 4-phosphate + D-Xylulose 5-phosphate (R01067, EC 2.2.1.1). Catalysed by transketolase: CO230_03340, CO230_03345.
2) D-Erythrose 4-phosphate + D-Fructose 6-phosphate <=> Sedoheptulose 7-phosphate + D-Glyceraldehyde 3-phosphate. Sedoheptulose 7-phosphate + D-Glyceraldehyde 3-phosphate <=> D-Erythrose 4-phosphate + D-Fructose 6-phosphate (R08575, EC 2.2.1.2). Catalysed by transaldolase: fsa (CO230_06785).
3) Sedoheptulose 7-phosphate + D-Glyceraldehyde 3-phosphate <=> D-Ribose 5-phosphate + D-Xylulose 5-phosphate (R01641, EC 2.2.1.1). Catalysed by transketolase: CO230_03340, CO230_03345.
4) D-Xylulose 5-phosphate <=> D-Ribulose 5-phosphate. D-Ribulose 5-phosphate <=> D-Xylulose 5-phosphate (R01529, EC 5.1.3.1). Catalysed by ribulose-phosphate 3-epimerase: CO230_06305.
5) D-Ribulose 5-phosphate <=> D-Ribose 5-phosphate. D-Ribose 5-phosphate <=> D-Ribulose 5-phosphate (R01056, EC 5.3.1.6). Catalysed by ribose 5-phosphate isomerase B: rpiB (CO230_11885).

Glyoxylate cycle (module M00012, complete in this genome)
1) Acetyl-CoA + Oxaloacetate <=> Citrate. Citrate + CoA <=> Acetyl-CoA + H2O + Oxaloacetate (R00351, EC 2.3.3.1). Catalysed by citrate synthase: gltA (CO230_02060).
2) Citrate => cis-Aconitate. Citrate <=> cis-Aconitate + H2O (R01325, EC 4.2.1.3). Catalysed by aconitate hydratase: CO230_00755.
3) cis-Aconitate => Isocitrate. Isocitrate <=> cis-Aconitate + H2O (R01900, EC 4.2.1.3). Catalysed by aconitate hydratase: CO230_00755.
4) Isocitrate => Glyoxylate. Isocitrate <=> Succinate + Glyoxylate (R00479, EC 4.1.3.1). Catalysed by isocitrate/methylisocitrate lyase: CO230_08110.
5) Acetyl-CoA + Glyoxylate <=> (S)-Malate. (S)-Malate + CoA <=> Acetyl-CoA + H2O + Glyoxylate (R00472, EC 2.3.3.9). Catalysed by malate synthase: CO230_08115.
6) (S)-Malate <=> Oxaloacetate. (S)-Malate + NAD+ <=> Oxaloacetate + NADH + H+ (R00342, EC 1.1.1.37). Catalysed by malate dehydrogenase: CO230_09340.

Glycine cleavage system (module M00621, complete in this genome)
1) Glycine + Lipoylprotein <=> [Protein]-S8-aminomethyldihydrolipoyllysine + CO2 (R03425, EC 1.4.4.2). Catalysed by glycine cleavage system P protein (glycine dehydrogenase): gcvP (CO230_06855).
2) [Protein]-S8-aminomethyldihydrolipoyllysine + Tetrahydrofolate <=> Dihydrolipoylprotein + 5,10-Methylenetetrahydrofolate + Ammonia (R04125, EC 2.1.2.10). Catalysed by glycine cleavage system T protein (aminomethyltransferase): gcvT (CO230_03415).
3) Dihydrolipoylprotein => Lipoylprotein. Dihydrolipoylprotein + NAD+ <=> Lipoylprotein + NADH + H+ (R03815, EC 1.8.1.4). Catalysed by dihydrolipoyl dehydrogenase: lpdA (CO230_04405), lpdA (CO230_06695).
4) From the substrate of step 2: Glycine + Tetrahydrofolate => Ammonia + 5,10-Methylenetetrahydrofolate. Glycine + Tetrahydrofolate + NAD+ <=> 5,10-Methylenetetrahydrofolate + Ammonia + CO2 + NADH + H+ (R01221, EC 1.4.1.27). Catalysed by glycine cleavage system P protein (glycine dehydrogenase): gcvP; dihydrolipoyl dehydrogenase: lpdA; glycine cleavage system T protein (aminomethyltransferase): gcvT; glycine cleavage system H protein: gcvH (CO230_02920).

Citrate cycle, first carbon oxidation, oxaloacetate => 2-oxoglutarate (module M00010, complete in this genome)
1) Oxaloacetate + Acetyl-CoA <=> Citrate. Reaction R00351 (gltA), as in step 1 of module M00012.
2) Citrate => Isocitrate. Reaction R01325 (CO230_00755), as in step 2 of module M00012. Then: Reaction R01900 (CO230_00755), as in step 3 of module M00012. Alternatively: Citrate <=> Isocitrate (R01324, EC 4.2.1.3). Catalysed by aconitate hydratase: CO230_00755.
3) Isocitrate => 2-Oxoglutarate. Isocitrate + NADP+ <=> Oxalosuccinate + NADPH + H+ (R01899, EC 1.1.1.42). Catalysed by isocitrate dehydrogenase: CO230_06880. Then: Oxalosuccinate <=> 2-Oxoglutarate + CO2 (R00268, EC 1.1.1.42). Catalysed by isocitrate dehydrogenase: CO230_06880. Alternatively: Isocitrate + NADP+ <=> 2-Oxoglutarate + CO2 + NADPH + H+ (R00267, EC 1.1.1.42). Catalysed by isocitrate dehydrogenase: CO230_06880.

Cysteine biosynthesis, serine => cysteine (module M00021, complete in this genome)
1) L-Serine => O-Acetyl-L-serine. L-Serine + Acetyl-CoA <=> O-Acetyl-L-serine + CoA (R00586, EC 2.3.1.30). Catalysed by serine O-acetyltransferase: CO230_09345, CO230_10880.
2) O-Acetyl-L-serine + Hydrogen sulfide => L-Cysteine. O-Acetyl-L-serine + Hydrogen sulfide <=> L-Cysteine + Acetate (R00897, EC 2.5.1.47). Catalysed by cysteine synthase: cysK (CO230_09350).

Reductive pentose phosphate cycle (Calvin cycle) (module M00165, partly present)
1) CO2 + D-Ribulose 1,5-bisphosphate => 3-Phospho-D-glycerate. Reaction R00024. No gene is listed for this step.
2) 3-Phospho-D-glycerate <=> 3-Phospho-D-glyceroyl phosphate. Reaction R01512 (pgk), as in step 7 of module M00001.
3) 3-Phospho-D-glyceroyl phosphate <=> D-Glyceraldehyde 3-phosphate. Reaction R01061 (gap), as in step 6 of module M00001.
4) D-Glyceraldehyde 3-phosphate <=> Glycerone phosphate. Reaction R01015 (CO230_04970), as in step 5 of module M00001.
5) D-Glyceraldehyde 3-phosphate + Glycerone phosphate <=> D-Fructose 1,6-bisphosphate. Reaction R01068 (CO230_11595), as in step 4 of module M00001.
6) D-Fructose 1,6-bisphosphate => D-Fructose 6-phosphate. D-Fructose 1,6-bisphosphate + H2O <=> D-Fructose 6-phosphate + Orthophosphate (R00762, EC 3.1.3.11). Catalysed by fructose-1,6-bisphosphatase I: CO230_02465.
7) D-Fructose 6-phosphate + D-Glyceraldehyde 3-phosphate <=> D-Erythrose 4-phosphate + D-Xylulose 5-phosphate. Reaction R01067 (CO230_03340, CO230_03345), as in step 1 of module M00007.
8) D-Erythrose 4-phosphate + Glycerone phosphate => Sedoheptulose 1,7-bisphosphate. Sedoheptulose 1,7-bisphosphate <=> Glycerone phosphate + D-Erythrose 4-phosphate (R01829, EC 4.1.2.13). Catalysed by fructose-bisphosphate aldolase, class II: CO230_11595.
9) From the product of step 7: D-Erythrose 4-phosphate + D-Fructose 6-phosphate <=> Sedoheptulose 7-phosphate + D-Glyceraldehyde 3-phosphate. Reaction R08575 (fsa), as in step 2 of module M00007.
10) From the product of step 8: Sedoheptulose 1,7-bisphosphate => Sedoheptulose 7-phosphate. Reaction R01845. No gene is listed for this step.
11) Sedoheptulose 7-phosphate + D-Glyceraldehyde 3-phosphate <=> D-Ribose 5-phosphate + D-Xylulose 5-phosphate. Reaction R01641 (CO230_03340, CO230_03345), as in step 3 of module M00007.
12) D-Ribose 5-phosphate <=> D-Ribulose 5-phosphate. Reaction R01056 (rpiB), as in step 5 of module M00007.
13) From the product of step 11: D-Xylulose 5-phosphate <=> D-Ribulose 5-phosphate. Reaction R01529 (CO230_06305), as in step 4 of module M00007.
14) D-Ribulose 5-phosphate => D-Ribulose 1,5-bisphosphate. Reaction R01523. No gene is listed for this step.

Citrate cycle (TCA cycle, Krebs cycle) (module M00009, partly present)
1) Acetyl-CoA + Oxaloacetate <=> Citrate. Reaction R00351 (gltA), as in step 1 of module M00012.
2) Citrate => Isocitrate. Reaction R01325 (CO230_00755), as in step 2 of module M00012. Then: Reaction R01900 (CO230_00755), as in step 3 of module M00012. Alternatively: Reaction R01324 (CO230_00755), as in step 2 of module M00010.
3) Isocitrate => 2-Oxoglutarate. Reaction R01899 (CO230_06880), as in step 3 of module M00010. Then: Reaction R00268 (CO230_06880), as in step 3 of module M00010. Alternatively: Reaction R00267 (CO230_06880), as in step 3 of module M00010.
4) 2-Oxoglutarate + Enzyme N6-(lipoyl)lysine => [Dihydrolipoyllysine-residue succinyltransferase] S-succinyldihydrolipoyllysine. 2-Oxoglutarate + Thiamin diphosphate <=> 3-Carboxy-1-hydroxypropyl-ThPP + CO2 (R00621, EC 1.2.4.2). Catalysed by 2-oxoglutarate dehydrogenase E1 component: CO230_07230. Then: 3-Carboxy-1-hydroxypropyl-ThPP + Enzyme N6-(lipoyl)lysine <=> [Dihydrolipoyllysine-residue succinyltransferase] S-succinyldihydrolipoyllysine + Thiamin diphosphate (R03316, EC 1.2.4.2). Catalysed by 2-oxoglutarate dehydrogenase E1 component: CO230_07230. Alternatively: 2-Oxoglutarate + Enzyme N6-(lipoyl)lysine <=> [Dihydrolipoyllysine-residue succinyltransferase] S-succinyldihydrolipoyllysine + CO2 (R01700, EC 1.2.4.2). Catalysed by 2-oxoglutarate dehydrogenase E1 component: CO230_07230.
5) [Dihydrolipoyllysine-residue succinyltransferase] S-succinyldihydrolipoyllysine => Succinyl-CoA + Enzyme N6-(dihydrolipoyl)lysine. Succinyl-CoA + Enzyme N6-(dihydrolipoyl)lysine <=> CoA + [Dihydrolipoyllysine-residue succinyltransferase] S-succinyldihydrolipoyllysine (R02570, EC 2.3.1.61). Catalysed by 2-oxoglutarate dehydrogenase E2 component (dihydrolipoamide succinyltransferase): CO230_04855, CO230_07225.
6) Enzyme N6-(dihydrolipoyl)lysine => Enzyme N6-(lipoyl)lysine. Enzyme N6-(dihydrolipoyl)lysine + NAD+ <=> Enzyme N6-(lipoyl)lysine + NADH + H+ (R07618, EC 1.8.1.4). Catalysed by dihydrolipoyl dehydrogenase: lpdA.
7) Succinyl-CoA <=> Succinate. ATP + Succinate + CoA <=> ADP + Orthophosphate + Succinyl-CoA (R00405, EC 6.2.1.5). Catalysed by succinyl-CoA synthetase alpha subunit: CO230_02405; succinyl-CoA synthetase beta subunit: CO230_10520.
8) Succinate <=> Fumarate. Quinone + Succinate <=> Hydroquinone + Fumarate (R02164, EC 1.3.5.1). Catalysed by succinate dehydrogenase flavoprotein subunit: sdhA (CO230_02125); succinate dehydrogenase iron-sulfur subunit: CO230_02135; succinate dehydrogenase cytochrome b subunit: CO230_02120.
9) Fumarate <=> (S)-Malate. Reaction R01082. No gene is listed for this step.
10) (S)-Malate => Oxaloacetate. Reaction R00342 (CO230_09340), as in step 6 of module M00012. Alternatively: (S)-Malate + Quinone <=> Oxaloacetate + Hydroquinone (R00361, EC 1.1.5.4). Catalysed by malate dehydrogenase (quinone): mqo (CO230_04270).

Serine biosynthesis, glycerate-3P => serine (module M00020, partly present)
1) 3-Phospho-D-glycerate => 3-Phosphonooxypyruvate. 3-Phospho-D-glycerate + NAD+ <=> 3-Phosphonooxypyruvate + NADH + H+ (R01513, EC 1.1.1.95). Catalysed by D-3-phosphoglycerate dehydrogenase / 2-oxoglutarate reductase: CO230_00720, CO230_03430, CO230_06675.
2) 3-Phosphonooxypyruvate => O-Phospho-L-serine. O-Phospho-L-serine + 2-Oxoglutarate <=> 3-Phosphonooxypyruvate + L-Glutamate (R04173, EC 2.6.1.52). Catalysed by phosphoserine aminotransferase: CO230_06670.
3) O-Phospho-L-serine => L-Serine. Reaction R00582. No gene is listed for this step.

C4-dicarboxylic acid cycle, phosphoenolpyruvate carboxykinase type (module M00170, partly present)
1) Phosphoenolpyruvate => Oxaloacetate. Orthophosphate + Oxaloacetate <=> H2O + Phosphoenolpyruvate + CO2 (R00345, EC 4.1.1.31). Catalysed by phosphoenolpyruvate carboxylase: CO230_03740.
2) Oxaloacetate <=> L-Aspartate. Reaction R00355. No gene is listed for this step.
3) L-Aspartate <=> Oxaloacetate. Reaction R00355. No gene is listed for this step.
4) Oxaloacetate => Phosphoenolpyruvate. ATP + Oxaloacetate <=> ADP + Phosphoenolpyruvate + CO2 (R00341, EC 4.1.1.49). Catalysed by phosphoenolpyruvate carboxykinase (ATP): pckA (CO230_10720).

Propanoyl-CoA metabolism, propanoyl-CoA => succinyl-CoA (module M00741, partly present)
1) Propanoyl-CoA => (S)-Methylmalonyl-CoA. Reaction R01859. No gene is listed for this step.
2) (S)-Methylmalonyl-CoA => (R)-Methylmalonyl-CoA. (R)-Methylmalonyl-CoA <=> (S)-Methylmalonyl-CoA (R02765, EC 5.1.99.1). Catalysed by methylmalonyl-CoA/ethylmalonyl-CoA epimerase: mce (CO230_08360).
3) (R)-Methylmalonyl-CoA <=> Succinyl-CoA (R00833, EC 5.4.99.2). Catalysed by methylmalonyl-CoA mutase: CO230_06950.

Further reactions
- Acetyl-CoA => Malonyl-CoA. ATP + Acetyl-CoA + HCO3- <=> ADP + Orthophosphate + Malonyl-CoA (R00742, EC 6.4.1.2). Catalysed by acetyl-CoA carboxylase, biotin carboxylase subunit: accC (CO230_09615); acetyl-CoA carboxylase carboxyl transferase subunit alpha: CO230_09565; acetyl-CoA carboxylase carboxyl transferase subunit beta: accD (CO230_11600); acetyl-CoA carboxylase biotin carboxyl carrier protein: accB (CO230_09620).
- Crotonoyl-CoA <=> (S)-3-Hydroxybutanoyl-CoA. (S)-3-Hydroxybutanoyl-CoA <=> Crotonoyl-CoA + H2O (R03026, EC 4.2.1.150). Catalysed by short-chain-enoyl-CoA hydratase: CO230_00790.
- (S)-3-Hydroxybutanoyl-CoA <=> Acetoacetyl-CoA. (S)-3-Hydroxybutanoyl-CoA + NAD+ <=> Acetoacetyl-CoA + NADH + H+ (R01975, EC 1.1.1.35). Catalysed by 3-hydroxyacyl-CoA dehydrogenase: CO230_06995.
- Acetoacetyl-CoA <=> Acetyl-CoA. 2 Acetyl-CoA <=> CoA + Acetoacetyl-CoA (R00238, EC 2.3.1.9). Catalysed by acetyl-CoA C-acetyltransferase: CO230_06905.
- (2S)-Ethylmalonyl-CoA <=> (2R)-Ethylmalonyl-CoA (R09979, EC 5.1.99.1). Catalysed by methylmalonyl-CoA/ethylmalonyl-CoA epimerase: mce.
- Hydrogen peroxide => Oxygen. 2 Hydrogen peroxide <=> Oxygen + 2 H2O (R00009, EC 1.11.1.6). Catalysed by catalase: CO230_00795, katE (CO230_02880), CO230_08555.
- Glycine => L-Serine. 5,10-Methylenetetrahydrofolate + Glycine + H2O <=> Tetrahydrofolate + L-Serine (R00945, EC 2.1.2.1). Catalysed by glycine hydroxymethyltransferase: glyA (CO230_10050).
- Coenzyme M 7-mercaptoheptanoylthreonine-phosphate heterodisulfide => Coenzyme B + Coenzyme M. Coenzyme M 7-mercaptoheptanoylthreonine-phosphate heterodisulfide + Dihydromethanophenazine <=> Coenzyme B + Coenzyme M + Methanophenazine (R04540, EC 1.8.98.1). Catalysed by heterodisulfide reductase subunit D: CO230_00615.
- 10-Formyltetrahydrofolate => 5,10-Methenyltetrahydrofolate. 5,10-Methenyltetrahydrofolate + H2O <=> 10-Formyltetrahydrofolate + H+ (R01655, EC 3.5.4.9). Catalysed by methylenetetrahydrofolate dehydrogenase (NADP+) / methenyltetrahydrofolate cyclohydrolase: CO230_00585.
- 5,10-Methenyltetrahydrofolate => 5,10-Methylenetetrahydrofolate. 5,10-Methylenetetrahydrofolate + NADP+ <=> 5,10-Methenyltetrahydrofolate + NADPH (R01220, EC 1.5.1.5). Catalysed by methylenetetrahydrofolate dehydrogenase (NADP+) / methenyltetrahydrofolate cyclohydrolase: CO230_00585.
- 5,10-Methylenetetrahydrofolate => 5-Methyltetrahydrofolate. 5-Methyltetrahydrofolate + NAD+ <=> 5,10-Methylenetetrahydrofolate + NADH + H+ (R07168, EC 1.5.1.54). Catalysed by methylenetetrahydrofolate reductase (NADH): metF (CO230_01800).
- (S)-Malate <=> Pyruvate + CO2. (S)-Malate + NADP+ <=> Pyruvate + CO2 + NADPH + H+ (R00216, EC 1.1.1.40). Catalysed by malate dehydrogenase (oxaloacetate-decarboxylating)(NADP+): CO230_10405.
- D-Ribose 5-phosphate <=> 5-Phospho-alpha-D-ribose 1-diphosphate. ATP + D-Ribose 5-phosphate <=> AMP + 5-Phospho-alpha-D-ribose 1-diphosphate (R01049, EC 2.7.6.1). Catalysed by ribose-phosphate pyrophosphokinase: CO230_00035, CO230_12035.
- Pyruvate => Acetyl-CoA. Pyruvate + CoA + NAD+ <=> Acetyl-CoA + CO2 + NADH + H+ (R00209, EC 1.2.1.104). Catalysed by pyruvate dehydrogenase E1 component subunit alpha: pdhA (CO230_05240); pyruvate dehydrogenase E1 component subunit beta: CO230_07990; dihydrolipoyl dehydrogenase: lpdA; pyruvate dehydrogenase E2 component (dihydrolipoyllysine-residue acetyltransferase): CO230_05245.
- (S)-3-Hydroxybutanoyl-CoA <=> Acetoacetyl-CoA. (S)-3-Hydroxybutanoyl-CoA + NADP+ <=> Acetoacetyl-CoA + NADPH + H+ (R01976, EC 1.1.1.157). Catalysed by 3-hydroxybutyryl-CoA dehydrogenase: CO230_07090, CO230_09885.
- 2-Oxoglutarate => Succinyl-CoA. 2-Oxoglutarate + CoA + NAD+ <=> Succinyl-CoA + CO2 + NADH + H+ (R08549, EC 1.2.1.105). Catalysed by 2-oxoglutarate dehydrogenase E1 component: CO230_07230; dihydrolipoyl dehydrogenase: lpdA; 2-oxoglutarate dehydrogenase E2 component (dihydrolipoamide succinyltransferase): CO230_04855, CO230_07225.
- alpha-D-Glucose 6-phosphate <=> beta-D-Fructose 6-phosphate (R02740, EC 5.3.1.9). Catalysed by glucose-6-phosphate isomerase: CO230_00590.
- L-Serine => Ammonia + Pyruvate. L-Serine <=> Pyruvate + Ammonia (R00220, EC 4.3.1.17). Catalysed by L-serine dehydratase: CO230_04935.

Modules complete in this genome
- Cysteine biosynthesis, serine => cysteine (M00021)
- Citrate cycle, first carbon oxidation, oxaloacetate => 2-oxoglutarate (M00010)
- Glyoxylate cycle (M00012)
- Glycolysis, core module involving three-carbon compounds (M00002)
- PRPP biosynthesis, ribose-5P => PRPP (M00005)
- Glycolysis (Embden-Meyerhof pathway), glucose => pyruvate (M00001)
- Pentose phosphate pathway, non-oxidative phase, fructose-6P => ribose-5P (M00007)
- Glycine cleavage system (M00621)
- CAM (Crassulacean acid metabolism), dark (M00168)
- Pyruvate oxidation, pyruvate => acetyl-CoA (M00307)
